Mpul_harm (saranicolesousa/S4WC): Tryptophan metabolism
Organism: an organism or community that the file does not name
10 reactions and 8 genes.
The model file names no subsystems; reactions are grouped by the subsystem or pathway that their identifiers have in BiGG, VMH, KEGG or MetaCyc, so a group may be only a fragment of its pathway.

1. L-tryptophan:oxygen 2.3-oxidoreductase (decyclizing) (1.13.11.11|1.13.11.52) (UF00320_C)
   dioxygen + L-tryptophan zwitterion -> N-formyl-L-kynurenine zwitterion  (cytosol)
   Genes: QBM85554.1

2. N-Formyl-L-kynurenine amidohydrolase (3.5.1.9) (UF01782_C)
   N-formyl-L-kynurenine zwitterion + H2O -> L-kynurenine + formate + H+  (cytosol)
   Genes: QBM87488.1

3. L-Kynurenine.NADPH:oxygen oxidoreductase (3-hydroxylating) (1.14.13.9) (UF00407_C)
   L-kynurenine + H+ + NADPH(4-) + dioxygen -> H2O + 3-hydroxy-L-kynurenine + NADP(3-)  (cytosol)
   Genes: QBM86459.1

4. 3-Hydroxy-L-kynurenine hydrolase (3.7.1.3) (UF01866_C)
   H2O + 3-hydroxy-L-kynurenine -> 3-hydroxyanthranilate + L-alanine zwitterion + H+  (cytosol)
   Genes: QBM87808.1

5. 3-Hydroxyanthranilate:oxygen 3.4-oxidoreductase (decyclizing) (1.13.11.6) (UF00331_C)
   3-hydroxyanthranilate + dioxygen -> aminocarboxymuconate semialdehyde + H+  (cytosol)
   Genes: QBM89348.1

6. aminocarboxymuconate semialdehyde  conversion (UF02900_C)
   aminocarboxymuconate semialdehyde -> H2O + quinolinate(2-)  (cytosol)

7. L-Kynurenine hydrolase (3.7.1.3) (UF01867_C)
   L-kynurenine + H2O -> L-alanine zwitterion + anthranilate + H+  (cytosol)
   Genes: QBM87808.1

8. L-Tryptophan:2-oxoglutarate aminotransferase (2.6.1.27) (UF01211_C)
   2-oxoglutarate + L-tryptophan zwitterion -> L-glutamate + 3-(indol-3-yl)pyruvate  (cytosol)
   Genes: QBM86227.1

9. Indole-3-acetaldehyde:NAD+ oxidoreductase (1.2.1.3) (UF00489_C)
   indol-3-ylacetaldehyde + H2O + NAD(1-) -> indole-3-acetate + 2 H+ + NADH(2-)  (cytosol)
   Genes: QBM88029.1

10. Indole-3-acetamide amidohydrolase (3.5.1.4) (UF01770_C)
   Indole-3-acetamide + H2O -> indole-3-acetate + ammonium  (cytosol)
   Genes: QBM86417.1